One subsystem of AGORA2 Escherichia coli DEC10F, a genome-scale metabolic model of Escherichia coli DEC10F, version 2.01: 1147 reactions (part 3 of 6).

376. cerivastatin-M1-glucuronide diffusion extracellular to periplasm
   cerivastatin-M1-glucuronide [extracellular space] <-> cerivastatin-M1-glucuronide [periplasm]

377. Glucuronate transport in via proton symport cerivastatin-M1-glucuronide, periplasmatic
   cerivastatin-M1-glucuronide [periplasm] + proton [periplasm] -> cerivastatin-M1-glucuronide [cytosol] + proton [cytosol]

378. cerivastatin-M23-glucuronide diffusion extracellular to periplasm
   cerivastatin-M23-glucuronide [extracellular space] <-> cerivastatin-M23-glucuronide [periplasm]

379. Glucuronate transport in via proton symport cerivastatin-M23-glucuronide, periplasmatic
   cerivastatin-M23-glucuronide [periplasm] + proton [periplasm] -> cerivastatin-M23-glucuronide [cytosol] + proton [cytosol]

380. Cyanate diffusion extracellular to periplasm
   Cyanate [extracellular space] <-> Cyanate [periplasm]

381. Cyanate transport via proton symport, periplasmatic
   Cyanate [periplasm] + proton [periplasm] -> Cyanate [cytosol] + proton [cytosol]

382. Cytidine diffusion extracellular to periplasm
   Cytidine [extracellular space] <-> Cytidine [periplasm]

383. cytidine transport in via proton symport, periplasmatic
   Cytidine [periplasm] + proton [periplasm] -> Cytidine [cytosol] + proton [cytosol]

384. Cytidine Transport in via Sodium Symport, periplasmatic
   Cytidine [periplasm] + Sodium [periplasm] -> Cytidine [cytosol] + Sodium [cytosol]

385. Clonazepam diffusion extracellular to periplasm
   Clonazepam [extracellular space] <-> Clonazepam [periplasm]

386. Deaminated Amiodarone Glucuronide (M14) diffusion extracellular to periplasm
   Deaminated Amiodarone Glucuronide (M14) [extracellular space] <-> Deaminated Amiodarone Glucuronide (M14) [periplasm]

387. Glucuronate transport in via proton symport Deaminated Amiodarone Glucuronide (M14), periplasmatic
   Deaminated Amiodarone Glucuronide (M14) [periplasm] + proton [periplasm] -> Deaminated Amiodarone Glucuronide (M14) [cytosol] + proton [cytosol]

388. beta-glucuronidase reaction product export Deaminated Amiodarone (M5), periplasmatic
   Deaminated Amiodarone (M5) [cytosol] -> Deaminated Amiodarone (M5) [periplasm]

389. Deaminated Amiodarone (M5) diffusion extracellular to periplasm
   Deaminated Amiodarone (M5) [extracellular space] <-> Deaminated Amiodarone (M5) [periplasm]

390. 2-deoxyadenosine diffusion extracellular to periplasm
   2-deoxyadenosine [extracellular space] <-> 2-deoxyadenosine [periplasm]

391. deoxyadenosine transport in via proton symport reversible, periplasmatic
   2-deoxyadenosine [periplasm] + proton [periplasm] <-> 2-deoxyadenosine [cytosol] + proton [cytosol]

392. Diclofenac Acyl Glucuronide diffusion extracellular to periplasm
   Diclofenac Acyl Glucuronide [extracellular space] <-> Diclofenac Acyl Glucuronide [periplasm]

393. Glucuronate transport in via proton symport Diclofenac Acyl Glucuronide, periplasmatic
   Diclofenac Acyl Glucuronide [periplasm] + proton [periplasm] -> Diclofenac Acyl Glucuronide [cytosol] + proton [cytosol]

394. beta-glucuronidase reaction product export Diclofenac, periplasmatic
   Diclofenac [cytosol] -> Diclofenac [periplasm]

395. Diclofenac diffusion extracellular to periplasm
   Diclofenac [extracellular space] <-> Diclofenac [periplasm]

396. deoxycholic acid diffusion extracellular to periplasm
   deoxycholic acid [extracellular space] <-> deoxycholic acid [periplasm]

397. Deoxycytidine diffusion extracellular to periplasm
   Deoxycytidine [extracellular space] <-> Deoxycytidine [periplasm]

398. deoxycytidine transport in via proton symport reversible, periplasmatic
   Deoxycytidine [periplasm] + proton [periplasm] <-> Deoxycytidine [cytosol] + proton [cytosol]

399. Di-N-Desethylamiodarone Glucuronide Conjugate (DDEA_Glc)  diffusion extracellular to periplasm
   Di-N-Desethylamiodarone Glucuronide Conjugate (DDEA_Glc) [extracellular space] <-> Di-N-Desethylamiodarone Glucuronide Conjugate (DDEA_Glc) [periplasm]

400. Glucuronate transport in via proton symport Di-N-Desethylamiodarone Glucuronide Conjugate (DDEA_Glc), periplasmatic
   Di-N-Desethylamiodarone Glucuronide Conjugate (DDEA_Glc) [periplasm] + proton [periplasm] -> Di-N-Desethylamiodarone Glucuronide Conjugate (DDEA_Glc) [cytosol] + proton [cytosol]

401. beta-glucuronidase reaction product export Di-N-Desethylamiodarone (DDEA), periplasmatic
   Di-N-Desethylamiodarone (DDEA) [cytosol] -> Di-N-Desethylamiodarone (DDEA) [periplasm]

402. Di-N-Desethylamiodarone (DDEA)  diffusion extracellular to periplasm
   Di-N-Desethylamiodarone (DDEA) [extracellular space] <-> Di-N-Desethylamiodarone (DDEA) [periplasm]

403. Desmethylastemozole Glucuronide diffusion extracellular to periplasm
   Desmethylastemozole Glucuronide [extracellular space] <-> Desmethylastemozole Glucuronide [periplasm]

404. Glucuronate transport in via proton symport Desmethylastemozole Glucuronide, periplasmatic
   Desmethylastemozole Glucuronide [periplasm] + proton [periplasm] -> Desmethylastemozole Glucuronide [cytosol] + proton [cytosol]

405. beta-glucuronidase reaction product export Desmethylastemizole, periplasmatic
   Desmethylastemizole [cytosol] -> Desmethylastemizole [periplasm]

406. Desmethylastemizole diffusion extracellular to periplasm
   Desmethylastemizole [extracellular space] <-> Desmethylastemizole [periplasm]

407. Gemcitabine diffusion extracellular to periplasm
   Gemcitabine [extracellular space] <-> Gemcitabine [periplasm]

408. Cytidine Deaminase (Gemcitabine), periplasmatic
   Gemcitabine + Water + proton -> 2,2-Difluorodeoxyuridine + Ammonium  (periplasm)

409. 2,2-Difluorodeoxyuridine diffusion extracellular to periplasm
   2,2-Difluorodeoxyuridine [extracellular space] <-> 2,2-Difluorodeoxyuridine [periplasm]

410. glycochenodeoxycholate diffusion extracellular to periplasm
   glycochenodeoxycholate [extracellular space] <-> glycochenodeoxycholate [periplasm]

411. Deoxyguanosine diffusion extracellular to periplasm
   Deoxyguanosine [extracellular space] <-> Deoxyguanosine [periplasm]

412. deoxyguanosine transport in via proton symport, periplasmatic
   Deoxyguanosine [periplasm] + proton [periplasm] -> Deoxyguanosine [cytosol] + proton [cytosol]

413. 5,6-Dihydro-5-fluorouracil diffusion extracellular to periplasm
   5,6-Dihydro-5-fluorouracil [extracellular space] <-> 5,6-Dihydro-5-fluorouracil [periplasm]

414. 5,6-Dihydro 5-Fluoro Uracil Transport via Faciliated Diffusion, periplasmatic
   5,6-Dihydro-5-fluorouracil [periplasm] <-> 5,6-Dihydro-5-fluorouracil [cytosol]

415. 2,3-dihydroxicinnamic acid diffusion extracellular to periplasm
   2,3-dihydroxicinnamic acid [extracellular space] <-> 2,3-dihydroxicinnamic acid [periplasm]

416. 2,3-dihydroxicinnamic acid transport in via proton symport reversible, periplasmatic
   2,3-dihydroxicinnamic acid [periplasm] + proton [periplasm] <-> 2,3-dihydroxicinnamic acid [cytosol] + proton [cytosol]

417. 3-(2,3-Dihydroxyphenyl)propanoate diffusion extracellular to periplasm
   3-(2,3-Dihydroxyphenyl)propanoate [extracellular space] <-> 3-(2,3-Dihydroxyphenyl)propanoate [periplasm]

418. 3-(2,3-Dihydroxyphenyl)propanoate transport in via proton symport reversible, periplasmatic
   3-(2,3-Dihydroxyphenyl)propanoate [periplasm] + proton [periplasm] <-> 3-(2,3-Dihydroxyphenyl)propanoate [cytosol] + proton [cytosol]

419. Digoxin 16-Glucuronide diffusion extracellular to periplasm
   Digoxin 16-Glucuronide [extracellular space] <-> Digoxin 16-Glucuronide [periplasm]

420. Glucuronate transport in via proton symport Digoxin 16-Glucuronide, periplasmatic
   Digoxin 16-Glucuronide [periplasm] + proton [periplasm] -> Digoxin 16-Glucuronide [cytosol] + proton [cytosol]

421. beta-glucuronidase reaction product export Digoxin, periplasmatic
   Digoxin [cytosol] -> Digoxin [periplasm]

422. Digoxin diffusion extracellular to periplasm
   Digoxin [extracellular space] <-> Digoxin [periplasm]

423. Deoxyinosine diffusion extracellular to periplasm
   Deoxyinosine [extracellular space] <-> Deoxyinosine [periplasm]

424. deoxyinosine transport in via proton symport, periplasmatic
   Deoxyinosine [periplasm] + proton [periplasm] -> Deoxyinosine [cytosol] + proton [cytosol]

425. Deleobuvir Glucuronide diffusion extracellular to periplasm
   Deleobuvir Glucuronide [extracellular space] <-> Deleobuvir Glucuronide [periplasm]

426. Glucuronate transport in via proton symport Deleobuvir Glucuronide, periplasmatic
   Deleobuvir Glucuronide [periplasm] + proton [periplasm] -> Deleobuvir Glucuronide [cytosol] + proton [cytosol]

427. beta-glucuronidase reaction product export Deleobuvir, periplasmatic
   Deleobuvir [cytosol] -> Deleobuvir [periplasm]

428. Deleobuvir diffusion extracellular to periplasm
   Deleobuvir [extracellular space] <-> Deleobuvir [periplasm]

429. Dimethylamine diffusion extracellular to periplasm
   Dimethylamine [extracellular space] <-> Dimethylamine [periplasm]

430. Dimethylamine transport via proton symport, reversible, periplasmatic
   Dimethylamine [periplasm] + proton [periplasm] <-> Dimethylamine [cytosol] + proton [cytosol]

431. Dimethyl sulfoxide diffusion extracellular to periplasm
   Dimethyl sulfoxide [extracellular space] <-> Dimethyl sulfoxide [periplasm]

432. Dimethyl sulfide diffusion extracellular to periplasm
   Dimethyl sulfide [extracellular space] <-> Dimethyl sulfide [periplasm]

433. beta-glucuronidase reaction product export 5-O-Desmethyl Donepezil, periplasmatic
   5-O-Desmethyl Donepezil [cytosol] -> 5-O-Desmethyl Donepezil [periplasm]

434. 5-O-Desmethyl Donepezil diffusion extracellular to periplasm
   5-O-Desmethyl Donepezil [extracellular space] <-> 5-O-Desmethyl Donepezil [periplasm]

435. beta-glucuronidase reaction product export 6-O-Desmethyldonepezil, periplasmatic
   6-O-Desmethyldonepezil [cytosol] -> 6-O-Desmethyldonepezil [periplasm]

436. 6-O-Desmethyldonepezil diffusion extracellular to periplasm
   6-O-Desmethyldonepezil [extracellular space] <-> 6-O-Desmethyldonepezil [periplasm]

437. Donepezil Metabolite M11 diffusion extracellular to periplasm
   Donepezil Metabolite M11 [extracellular space] <-> Donepezil Metabolite M11 [periplasm]

438. Glucuronate transport in via proton symport Donepezil Metabolite M11, periplasmatic
   Donepezil Metabolite M11 [periplasm] + proton [periplasm] -> Donepezil Metabolite M11 [cytosol] + proton [cytosol]

439. Donepezil Metabolite M12 diffusion extracellular to periplasm
   Donepezil Metabolite M12 [extracellular space] <-> Donepezil Metabolite M12 [periplasm]

440. Glucuronate transport in via proton symport Donepezil Metabolite M12, periplasmatic
   Donepezil Metabolite M12 [periplasm] + proton [periplasm] -> Donepezil Metabolite M12 [cytosol] + proton [cytosol]

441. Donepezil Metabolite M13 diffusion extracellular to periplasm
   Donepezil Metabolite M13 [extracellular space] <-> Donepezil Metabolite M13 [periplasm]

442. Glucuronate transport in via proton symport Donepezil Metabolite M13, periplasmatic
   Donepezil Metabolite M13 [periplasm] + proton [periplasm] -> Donepezil Metabolite M13 [cytosol] + proton [cytosol]

443. Donepezil Metabolite M14 diffusion extracellular to periplasm
   Donepezil Metabolite M14 [extracellular space] <-> Donepezil Metabolite M14 [periplasm]

444. Glucuronate transport in via proton symport Donepezil Metabolite M14, periplasmatic
   Donepezil Metabolite M14 [periplasm] + proton [periplasm] -> Donepezil Metabolite M14 [cytosol] + proton [cytosol]

445. beta-glucuronidase reaction product export Donepezil Metabolite M9, periplasmatic
   Donepezil Metabolite M9 [cytosol] -> Donepezil Metabolite M9 [periplasm]

446. Donepezil Metabolite M9 diffusion extracellular to periplasm
   Donepezil Metabolite M9 [extracellular space] <-> Donepezil Metabolite M9 [periplasm]

447. Etravarine Dihydroxylated Glucuronide diffusion extracellular to periplasm
   Etravarine Dihydroxylated Glucuronide [extracellular space] <-> Etravarine Dihydroxylated Glucuronide [periplasm]

448. Glucuronate transport in via proton symport Etravarine Dihydroxylated Glucuronide, periplasmatic
   Etravarine Dihydroxylated Glucuronide [periplasm] + proton [periplasm] -> Etravarine Dihydroxylated Glucuronide [cytosol] + proton [cytosol]

449. beta-glucuronidase reaction product export Etravarine Dihydroxylated (M4  M5  M6), periplasmatic
   Etravarine Dihydroxylated (M4, M5, M6) [cytosol] -> Etravarine Dihydroxylated (M4, M5, M6) [periplasm]

450. Etravarine Dihydroxylated (M4, M5, M6) diffusion extracellular to periplasm
   Etravarine Dihydroxylated (M4, M5, M6) [extracellular space] <-> Etravarine Dihydroxylated (M4, M5, M6) [periplasm]

451. Dihydroxyvoriconazole Glucuronide diffusion extracellular to periplasm
   Dihydroxyvoriconazole Glucuronide [extracellular space] <-> Dihydroxyvoriconazole Glucuronide [periplasm]

452. Glucuronate transport in via proton symport Dihydroxyvoriconazole Glucuronide, periplasmatic
   Dihydroxyvoriconazole Glucuronide [periplasm] + proton [periplasm] -> Dihydroxyvoriconazole Glucuronide [cytosol] + proton [cytosol]

453. beta-glucuronidase reaction product export Dihydroxyvoriconazole, periplasmatic
   Dihydroxyvoriconazole [cytosol] -> Dihydroxyvoriconazole [periplasm]

454. Dihydroxyvoriconazole diffusion extracellular to periplasm
   Dihydroxyvoriconazole [extracellular space] <-> Dihydroxyvoriconazole [periplasm]

455. 2-deoxy-D-ribose diffusion extracellular to periplasm
   2-deoxy-D-ribose [extracellular space] <-> 2-deoxy-D-ribose [periplasm]

456. Deoxyribose transport via ABC system, periplasmatic
   ATP [cytosol] + 2-deoxy-D-ribose [periplasm] + Water [cytosol] -> ADP [cytosol] + 2-deoxy-D-ribose [cytosol] + proton [cytosol] + hydrogenphosphate [cytosol]

457. Deoxyuridine diffusion extracellular to periplasm
   Deoxyuridine [extracellular space] <-> Deoxyuridine [periplasm]

458. deoxyuridine transport in via proton symport, periplasmatic
   Deoxyuridine [periplasm] + proton [periplasm] -> Deoxyuridine [cytosol] + proton [cytosol]

459. Dextrorphan O-Glucuronide diffusion extracellular to periplasm
   Dextrorphan O-Glucuronide [extracellular space] <-> Dextrorphan O-Glucuronide [periplasm]

460. Glucuronate transport in via proton symport Dextrorphan O-Glucuronide, periplasmatic
   Dextrorphan O-Glucuronide [periplasm] + proton [periplasm] -> Dextrorphan O-Glucuronide [cytosol] + proton [cytosol]

461. beta-glucuronidase reaction product export Dextrorphan, periplasmatic
   Dextrorphan [cytosol] -> Dextrorphan [periplasm]

462. Dextrorphan diffusion extracellular to periplasm
   Dextrorphan [extracellular space] <-> Dextrorphan [periplasm]

463. Efavirenz Glucuronide diffusion extracellular to periplasm
   Efavirenz Glucuronide [extracellular space] <-> Efavirenz Glucuronide [periplasm]

464. Glucuronate transport in via proton symport Efavirenz Glucuronide, periplasmatic
   Efavirenz Glucuronide [periplasm] + proton [periplasm] -> Efavirenz Glucuronide [cytosol] + proton [cytosol]

465. beta-glucuronidase reaction product export Efavirenz, periplasmatic
   Efavirenz [cytosol] -> Efavirenz [periplasm]

466. Efavirenz diffusion extracellular to periplasm
   Efavirenz [extracellular space] <-> Efavirenz [periplasm]

467. Eltrombopag Glucuronide (M2) diffusion extracellular to periplasm
   Eltrombopag Glucuronide (M2) [extracellular space] <-> Eltrombopag Glucuronide (M2) [periplasm]

468. Glucuronate transport in via proton symport Eltrombopag Glucuronide (M2), periplasmatic
   Eltrombopag Glucuronide (M2) [periplasm] + proton [periplasm] -> Eltrombopag Glucuronide (M2) [cytosol] + proton [cytosol]

469. Eltrombopag M3 (Glucuronide Conjugate) diffusion extracellular to periplasm
   Eltrombopag M3 (Glucuronide Conjugate) [extracellular space] <-> Eltrombopag M3 (Glucuronide Conjugate) [periplasm]

470. Glucuronate transport in via proton symport Eltrombopag M3 (Glucuronide Conjugate), periplasmatic
   Eltrombopag M3 (Glucuronide Conjugate) [periplasm] + proton [periplasm] -> Eltrombopag M3 (Glucuronide Conjugate) [cytosol] + proton [cytosol]

471. Eltrombopag M4 (Glucuronide Conjugate) diffusion extracellular to periplasm
   Eltrombopag M4 (Glucuronide Conjugate) [extracellular space] <-> Eltrombopag M4 (Glucuronide Conjugate) [periplasm]

472. Glucuronate transport in via proton symport Eltrombopag M4 (Glucuronide Conjugate), periplasmatic
   Eltrombopag M4 (Glucuronide Conjugate) [periplasm] + proton [periplasm] -> Eltrombopag M4 (Glucuronide Conjugate) [cytosol] + proton [cytosol]

473. beta-glucuronidase reaction product export Eltrombopag, periplasmatic
   Eltrombopag [cytosol] -> Eltrombopag [periplasm]

474. Eltrombopag diffusion extracellular to periplasm
   Eltrombopag [extracellular space] <-> Eltrombopag [periplasm]

475. 17beta-estradiol 3-glucosiduronic acid diffusion extracellular to periplasm
   17beta-estradiol 3-glucosiduronic acid [extracellular space] <-> 17beta-estradiol 3-glucosiduronic acid [periplasm]

476. Glucuronate transport in via proton symport estradiol-17-glucuronide, periplasmatic
   17beta-estradiol 3-glucosiduronic acid [periplasm] + proton [periplasm] -> 17beta-estradiol 3-glucosiduronic acid [cytosol] + proton [cytosol]

477. beta-glucuronidase reaction product export estradiol, periplasmatic
   Estradiol c [cytosol] -> Estradiol c [periplasm]

478. estradiol diffusion extracellular to periplasm
   Estradiol c [extracellular space] <-> Estradiol c [periplasm]

479. 16-Glucuronide-estriol diffusion extracellular to periplasm
   16-Glucuronide-estriol [extracellular space] <-> 16-Glucuronide-estriol [periplasm]

480. Glucuronate transport in via proton symport estriol-16-glucuronide, periplasmatic
   16-Glucuronide-estriol [periplasm] + proton [periplasm] -> 16-Glucuronide-estriol [cytosol] + proton [cytosol]

481. beta-glucuronidase reaction product export estriol, periplasmatic
   Estriol c [cytosol] -> Estriol c [periplasm]

482. estriol diffusion extracellular to periplasm
   Estriol c [extracellular space] <-> Estriol c [periplasm]

483. estrone 3-glucosiduronic acid diffusion extracellular to periplasm
   estrone 3-glucosiduronic acid [extracellular space] <-> estrone 3-glucosiduronic acid [periplasm]

484. Glucuronate transport in via proton symport Estrone-3-glucuronide, periplasmatic
   estrone 3-glucosiduronic acid [periplasm] + proton [periplasm] -> estrone 3-glucosiduronic acid [cytosol] + proton [cytosol]

485. estrone diffusion extracellular to periplasm
   Estrone cytosol [extracellular space] <-> Estrone cytosol [periplasm]

486. beta-glucuronidase reaction product export estrone, periplasmatic
   Estrone cytosol [cytosol] -> Estrone cytosol [periplasm]

487. etha[c] diffusion extracellular to periplasm
   Ethanolamine [extracellular space] <-> Ethanolamine [periplasm]

488. Ethanolamine transport in via proton symport, periplasmatic
   Ethanolamine [periplasm] + proton [periplasm] -> Ethanolamine [cytosol] + proton [cytosol]

489. ethanesulfonate diffusion extracellular to periplasm
   ethanesulfonate [extracellular space] <-> ethanesulfonate [periplasm]

490. ethanesulfonate transport via ABC system, periplasmatic
   ATP [cytosol] + ethanesulfonate [periplasm] + Water [cytosol] -> ADP [cytosol] + ethanesulfonate [cytosol] + proton [cytosol] + hydrogenphosphate [cytosol]

491. ethanol diffusion extracellular to periplasm
   Ethanol [extracellular space] <-> Ethanol [periplasm]

492. ethanol reversible transport via proton symport, periplasmatic
   Ethanol [periplasm] + proton [periplasm] <-> Ethanol [cytosol] + proton [cytosol]

493. Ezetimibe Glucuronide diffusion extracellular to periplasm
   Ezetimibe Glucuronide [extracellular space] <-> Ezetimibe Glucuronide [periplasm]

494. Glucuronate transport in via proton symport Ezetimibe Glucuronide, periplasmatic
   Ezetimibe Glucuronide [periplasm] + proton [periplasm] -> Ezetimibe Glucuronide [cytosol] + proton [cytosol]

495. beta-glucuronidase reaction product export Ezetimibe, periplasmatic
   Ezetimibe [cytosol] -> Ezetimibe [periplasm]

496. Ezetimibe diffusion extracellular to periplasm
   Ezetimibe [extracellular space] <-> Ezetimibe [periplasm]

497. formaldehyde diffusion extracellular to periplasm
   formaldehyde [extracellular space] <-> formaldehyde [periplasm]

498. Free Diffusion, periplasmatic
   formaldehyde [periplasm] <-> formaldehyde [cytosol]

499. 5-Fluorocytosine diffusion extracellular to periplasm
   5-Fluorocytosine [extracellular space] <-> 5-Fluorocytosine [periplasm]

500. 5-fluorocytosine transport via Faciliated Diffusion, periplasmatic
   5-Fluorocytosine [periplasm] <-> 5-Fluorocytosine [cytosol]

501. Fe2+ diffusion extracellular to periplasm
   Fe2+ [extracellular space] <-> Fe2+ [periplasm]

502. iron (II) transport via ABC system, periplasmatic
   ATP [cytosol] + Fe2+ [periplasm] + Water [cytosol] -> ADP [cytosol] + Fe2+ [cytosol] + proton [cytosol] + hydrogenphosphate [cytosol]

503. Fe3+ diffusion extracellular to periplasm
   Fe3+ [extracellular space] <-> Fe3+ [periplasm]

504. iron (III) transport via ABC system, periplasmatic, EC 3.6.3.30
   ATP [cytosol] + Fe3+ [periplasm] + Water [cytosol] -> ADP [cytosol] + Fe3+ [cytosol] + proton [cytosol] + hydrogenphosphate [cytosol]

505. iron III transport, periplasmatic
   Fe3+ [periplasm] -> Fe3+ [cytosol]

506. Ferrichrome diffusion extracellular to periplasm
   Ferrichrome [extracellular space] <-> Ferrichrome [periplasm]

507. Ferrichrome transport via ABC module, periplasmatic, EC 3.6.3.34
   ATP [cytosol] + Ferrichrome [periplasm] + Water [cytosol] -> ADP [cytosol] + Ferrichrome [cytosol] + proton [cytosol] + hydrogenphosphate [cytosol]

508. Folate secretion, periplasmatic
   Folate [cytosol] -> Folate [periplasm]

509. Folate diffusion extracellular to periplasm
   Folate [extracellular space] <-> Folate [periplasm]

510. Formate diffusion extracellular to periplasm
   Formate [extracellular space] <-> Formate [periplasm]

511. formate transport in via proton symport, periplasmatic
   Formate [periplasm] + proton [periplasm] <-> Formate [cytosol] + proton [cytosol]

512. D-Fructuronate diffusion extracellular to periplasm
   D-Fructuronate [extracellular space] <-> D-Fructuronate [periplasm]

513. D-fructuronate transport via proton symport, reversible, periplasmatic
   D-Fructuronate [periplasm] + proton [periplasm] <-> D-Fructuronate [cytosol] + proton [cytosol]

514. D-Fructose diffusion extracellular to periplasm
   D-Fructose [extracellular space] <-> D-Fructose [periplasm]

515. D-fructose transport via PEP:Pyr PTS, periplasmatic
   D-Fructose [periplasm] + Phosphoenolpyruvate [cytosol] -> D-Fructose 1-phosphate [cytosol] + Pyruvate [cytosol]

516. L-Fucose 1-phosphate diffusion extracellular to periplasm
   L-Fucose 1-phosphate [extracellular space] <-> L-Fucose 1-phosphate [periplasm]

517. Fucose 1-phosphate transport via phosphate antiport, periplasmatic
   L-Fucose 1-phosphate [periplasm] + 2 hydrogenphosphate [cytosol] <-> L-Fucose 1-phosphate [cytosol] + 2 hydrogenphosphate [periplasm]

518. Fumarate diffusion extracellular to periplasm
   Fumarate [extracellular space] <-> Fumarate [periplasm]

519. Fumarate transport via proton symport (2 H), periplasmatic
   Fumarate [periplasm] + 2 proton [periplasm] -> Fumarate [cytosol] + 2 proton [cytosol]

520. Fumarate transport via diffusion, periplasmatic
   Fumarate [cytosol] <-> Fumarate [periplasm]

521. fumarate irreversible transport via symport, periplasmatic
   Fumarate [periplasm] + proton [periplasm] -> Fumarate [cytosol] + proton [cytosol]

522. fluvstatin-glucuronide diffusion extracellular to periplasm
   fluvstatin-glucuronide [extracellular space] <-> fluvstatin-glucuronide [periplasm]

523. Glucuronate transport in via proton symport fluvstatin-glucuronide, periplasmatic
   fluvstatin-glucuronide [periplasm] + proton [periplasm] -> fluvstatin-glucuronide [cytosol] + proton [cytosol]

524. des-isopropyl-dihydro-fluvastatin-tetranor-glucuronide diffusion extracellular to periplasm
   des-isopropyl-dihydro-fluvastatin-tetranor-glucuronide [extracellular space] <-> des-isopropyl-dihydro-fluvastatin-tetranor-glucuronide [periplasm]

525. Glucuronate transport in via proton symport des-isopropyl-dihydro-fluvastatin-tetranor-glucuronide, periplasmatic
   des-isopropyl-dihydro-fluvastatin-tetranor-glucuronide [periplasm] + proton [periplasm] -> des-isopropyl-dihydro-fluvastatin-tetranor-glucuronide [cytosol] + proton [cytosol]

526. beta-glucuronidase reaction product export des-isopropyl-dihydro-fluvastatin-tetranor, periplasmatic
   des-isopropyl-dihydro-fluvastatin-tetranor [cytosol] -> des-isopropyl-dihydro-fluvastatin-tetranor [periplasm]

527. des-isopropyl-dihydro-fluvastatin-tetranor diffusion extracellular to periplasm
   des-isopropyl-dihydro-fluvastatin-tetranor [extracellular space] <-> des-isopropyl-dihydro-fluvastatin-tetranor [periplasm]

528. beta-glucuronidase reaction product export fluvastatin, periplasmatic
   fluvastatin [cytosol] -> fluvastatin [periplasm]

529. fluvastatin diffusion extracellular to periplasm
   fluvastatin [extracellular space] <-> fluvastatin [periplasm]

530. D-Glucose 6-phosphate diffusion extracellular to periplasm
   D-Glucose 6-phosphate [extracellular space] <-> D-Glucose 6-phosphate [periplasm]

531. Glucose-6-phosphate transport via phosphate antiport, periplasmatic
   D-Glucose 6-phosphate [periplasm] + 2 hydrogenphosphate [cytosol] -> D-Glucose 6-phosphate [cytosol] + 2 hydrogenphosphate [periplasm]

532. D-Galactonate diffusion extracellular to periplasm
   D-Galactonate [extracellular space] <-> D-Galactonate [periplasm]

533. D-galactonate transport via proton symport, reversible, periplasmatic
   D-Galactonate [periplasm] + proton [periplasm] <-> D-Galactonate [cytosol] + proton [cytosol]

534. D-Galactarate diffusion extracellular to periplasm
   D-Galactarate [extracellular space] <-> D-Galactarate [periplasm]

535. galactarate transport in via proton symport, periplasmatic
   D-Galactarate [periplasm] + proton [periplasm] <-> D-Galactarate [cytosol] + proton [cytosol]

536. galactitol diffusion extracellular to periplasm
   galactitol [extracellular space] <-> galactitol [periplasm]

537. Galactitol transport via PEP:Pyr PTS, periplasmatic
   galactitol [periplasm] + Phosphoenolpyruvate [cytosol] -> Galactitol 1-phosphate [cytosol] + Pyruvate [cytosol]

538. galacturonate transport in via proton symport, periplasmatic
   D-Galacturonate [cytosol] + proton [cytosol] <-> D-Galacturonate [periplasm] + proton [periplasm]

539. D-Galacturonate diffusion extracellular to periplasm
   D-Galacturonate [extracellular space] <-> D-Galacturonate [periplasm]

540. D-Galactose diffusion extracellular to periplasm
   D-Galactose [extracellular space] <-> D-Galactose [periplasm]

541. D-galactose transport via ABC system, periplasmatic, EC 3.6.3.17
   ATP [cytosol] + D-Galactose [periplasm] + Water [cytosol] -> ADP [cytosol] + D-Galactose [cytosol] + proton [cytosol] + hydrogenphosphate [cytosol]

542. Galactose Transport (Uniport), periplasmatic
   D-Galactose [periplasm] <-> D-Galactose [cytosol]

543. D-Galactose Transport via Proton Symport, periplasmatic
   D-Galactose [periplasm] + 2 proton [periplasm] -> D-Galactose [cytosol] + 2 proton [cytosol]

544. D-Glucosamine diffusion extracellular to periplasm
   D-Glucosamine [extracellular space] <-> D-Glucosamine [periplasm]

545. D-glucosamine transport via PEP:Pyr PTS, periplasmatic
   D-Glucosamine [periplasm] + Phosphoenolpyruvate [cytosol] -> D-Glucosamine 6-phosphate [cytosol] + Pyruvate [cytosol]

546. gamma-butyrobetaine transport, periplasmatic
   gamma-butyrobetaine [cytosol] -> gamma-butyrobetaine [periplasm]

547. Glycocholate diffusion extracellular to periplasm
   glycocholate [extracellular space] <-> glycocholate [periplasm]

548. glucuronide-conjugate of 3-methoxy-acetaminophen diffusion extracellular to periplasm
   glucuronide-conjugate of 3-methoxy-acetaminophen [extracellular space] <-> glucuronide-conjugate of 3-methoxy-acetaminophen [periplasm]

549. Glucuronate transport in via proton symport glucuronide-conjugate of 3-methoxy-acetaminophen, periplasmatic
   glucuronide-conjugate of 3-methoxy-acetaminophen [periplasm] + proton [periplasm] -> glucuronide-conjugate of 3-methoxy-acetaminophen [cytosol] + proton [cytosol]

550. D-gluconate diffusion extracellular to periplasm
   D-gluconate [extracellular space] <-> D-gluconate [periplasm]

551. D-gluconate transport via proton symport, reversible, periplasmatic
   D-gluconate [periplasm] + proton [periplasm] <-> D-gluconate [cytosol] + proton [cytosol]

552. D-glucarate(2-) diffusion extracellular to periplasm
   D-glucarate(2-) [extracellular space] <-> D-glucarate(2-) [periplasm]

553. glucarate transport in via proton symport, periplasmatic
   D-glucarate(2-) [periplasm] + proton [periplasm] <-> D-glucarate(2-) [cytosol] + proton [cytosol]

554. D-glucuronate diffusion extracellular to periplasm
   D-glucuronate [extracellular space] <-> D-glucuronate [periplasm]

555. glucuronate transport in via proton symport, periplasmatic
   D-glucuronate [periplasm] + proton [periplasm] <-> D-glucuronate [cytosol] + proton [cytosol]

556. D-glucose diffusion extracellular to periplasm
   D-glucose [extracellular space] <-> D-glucose [periplasm]

557. D-glucose transport via ABC system, periplasmatic, EC 3.6.3.17
   ATP [cytosol] + D-glucose [periplasm] + Water [cytosol] -> ADP [cytosol] + D-glucose [cytosol] + proton [cytosol] + hydrogenphosphate [cytosol]

558. D-glucose transport via PEP:Pyr PTS, periplasmatic
   D-glucose [periplasm] + Phosphoenolpyruvate [cytosol] -> D-Glucose 6-phosphate [cytosol] + Pyruvate [cytosol]

559. L-glutamine diffusion extracellular to periplasm
   L-glutamine [extracellular space] <-> L-glutamine [periplasm]

560. L-glutamine transport via ABC system, periplasmatic, EC 3.6.3.21
   ATP [cytosol] + L-glutamine [periplasm] + Water [cytosol] -> ADP [cytosol] + L-glutamine [cytosol] + proton [cytosol] + hydrogenphosphate [cytosol]

561. L-glutamine reversible transport via proton symport, periplasmatic
   L-glutamine [periplasm] + proton [periplasm] <-> L-glutamine [cytosol] + proton [cytosol]

562. Galantamine Glucuronide diffusion extracellular to periplasm
   Galantamine Glucuronide [extracellular space] <-> Galantamine Glucuronide [periplasm]

563. Glucuronate transport in via proton symport Galantamine Glucuronide, periplasmatic
   Galantamine Glucuronide [periplasm] + proton [periplasm] -> Galantamine Glucuronide [cytosol] + proton [cytosol]

564. beta-glucuronidase reaction product export Galantamine, periplasmatic
   Galantamine [cytosol] -> Galantamine [periplasm]

565. Galantamine diffusion extracellular to periplasm
   Galantamine [extracellular space] <-> Galantamine [periplasm]

566. L-glutamate diffusion extracellular to periplasm
   L-glutamate [extracellular space] <-> L-glutamate [periplasm]

567. L-glutamate transport via ABC system, periplasmatic, EC 3.6.3.21
   ATP [cytosol] + L-glutamate [periplasm] + Water [cytosol] -> ADP [cytosol] + L-glutamate [cytosol] + proton [cytosol] + hydrogenphosphate [cytosol]

568. L-glutamate transport in via proton symport, periplasmatic
   L-glutamate [periplasm] + proton [periplasm] -> L-glutamate [cytosol] + proton [cytosol]

569. Major Facilitator (Mfs) Tcdb:2.A.18.6.3, periplasmatic
   L-glutamate [periplasm] + Sodium [periplasm] -> L-glutamate [cytosol] + Sodium [cytosol]

570. Glycyl-L-asparagine diffusion extracellular to periplasm
   Glycyl-L-asparagine [extracellular space] <-> Glycyl-L-asparagine [periplasm]

571. Glycyl-L-asparagine transport via ABC system, periplasmatic
   ATP [cytosol] + Glycyl-L-asparagine [periplasm] + Water [cytosol] -> ADP [cytosol] + Glycyl-L-asparagine [cytosol] + proton [cytosol] + hydrogenphosphate [cytosol]

572. Glycyl-L-aspartate diffusion extracellular to periplasm
   Glycyl-L-aspartate [extracellular space] <-> Glycyl-L-aspartate [periplasm]

Subsystem: Transport, periplasmatic